AGORA2 Acinetobacter baumannii AB TG27339: Exchange/demand reaction
Organism: Acinetobacter baumannii AB TG27339
162 reactions and 105 genes.

1. Demand for ATP, Cytosolic (DM_atp_c_)
   ATP + H2O -> ADP + H+ + phosphate  (cytosol)

2. DNA replication (dreplication)
   -> DNA replication  (cytosol)
   Genes: B784_RS0101025 and unknown gene and B784_RS0106895 and B784_RS0114245 and B784_RS0101020 and unknown gene and B784_RS0116840 and unknown gene and B784_RS0117360 and B784_RS0113125 and B784_RS0115000 and B784_RS0113115 and B784_RS0106515 and B784_RS0111315 and B784_RS0113185 and B784_RS0107595 and B784_RS0114600 and B784_RS0113180 and (B784_RS0107300 or B784_RS0104240) and unknown gene and B784_RS0101035 and B784_RS0113315 and unknown gene

3. Protein biosynthesis (pbiosynthesis)
   -> Protein biosynthesis  (cytosol)
   Genes: B784_RS0105310 and B784_RS0110900 and B784_RS0114650 and B784_RS0105340 and B784_RS0115010 and B784_RS0110710 and B784_RS0110430 and B784_RS0113820 and B784_RS0105300 and B784_RS0114925 and B784_RS0108940 and B784_RS0102520 and B784_RS0113205 and B784_RS0103645 and B784_RS0105405 and B784_RS0114645 and B784_RS0115810 and B784_RS0114205 and B784_RS0110855 and B784_RS0115625 and unknown gene and B784_RS0110435 and B784_RS0115650 and B784_RS0105335 and B784_RS0105420 and B784_RS0103635 and B784_RS0113440 and B784_RS0105415 and B784_RS0115630 and B784_RS0113830 and B784_RS0105375 and B784_RS0105385 and B784_RS0110645 and B784_RS0105350 and B784_RS0105360 and B784_RS0105395 and B784_RS0110715 and B784_RS0105410 and B784_RS0110730 and B784_RS0113825 and B784_RS0109600 and B784_RS0115690 and B784_RS0105860 and B784_RS0113015 and B784_RS0105345 and B784_RS0100220 and B784_RS0105365 and B784_RS0105320 and B784_RS0105380 and B784_RS0115600 and B784_RS0110440 and B784_RS0105400 and B784_RS0106075 and B784_RS0103640 and B784_RS0107450 and B784_RS0115655 and B784_RS0105325 and (B784_RS0112230 or B784_RS0114350) and B784_RS0105330 and B784_RS0105625 and B784_RS0105000 and B784_RS0109880 and B784_RS0105355 and B784_RS0117845 and B784_RS0101085 and B784_RS0104995 and B784_RS0105295 and B784_RS0105305 and B784_RS0105845 and unknown gene and B784_RS0102880 and B784_RS0105370 and B784_RS0113445 and B784_RS0105615 and B784_RS0105285 and B784_RS0101015 and B784_RS0105390

4. RNA transcription (rtranscription)
   -> RNA transcription  (cytosol)
   Genes: B784_RS0105850 and B784_RS0110780 and B784_RS0101010 and B784_RS0102040 and unknown gene and B784_RS0114090 and unknown gene and B784_RS0100140 and B784_RS0113835 and B784_RS0113840 and B784_RS0105290 and B784_RS0111755 and unknown gene

Boundary reactions, cytosol, leaves the system: 4-Hydroxy-benzyl alcohol; 5-deoxyribose; 5-Methylthio-D-ribose; S-Adenosyl-4-methylthio-2-oxobutanoate; glycolaldehyde; Sodium; Biotin; 5-Deoxyadenosine; [ThiS protein].

Boundary reactions, extracellular space, both ways: 2-Hydroxyphenylacetate; 4-Aminobutanoate; 4-Aminobenzoate; 4-hydroxyphenylacetate; 7-Aminoclonazepam; Malonate; L-cysteate(1-); Acetate; Acetoacetate; Acetaldehyde; N-acetyl-D-glucosamine; Adenine; Adenosylcobalamin; 2-Oxoglutarate; D-alanine; L-alanine; L-alanyl-L-aspartate; L-alanyl-L-glutamine; L-alanyl-L-glutamate; L-alanylglycine; L-alanyl-L-histidine; L-alanyl-L-leucine; L-alanyl-L-threonine; Allantoin; 7-Amino Nitrozepam; Arbutin; L-arginine; L-aspartate; (R)-3-hydroxybutyrate; Butyrate; butanesulfonate; calcium(2+); Cob(I)alamin; Cob(II)alamin; Cadmium; L-cysteinylglycine; Chloramphenicol; Choline; Citrate; Chloride; Carbon dioxide; Co2+; cytosine; Cu2+; Cyanate; Clonazepam; ethanesulfonate; Ethanol; Fe2+; Fe3+; Ferrichrome; Folate; D-Fructose; Fumarate; D-Galactarate; D-Galactonate; galactitol; D-Glucosamine; glycolaldehyde; D-glucose; D-glucarate(2-); L-glutamate; Glycine; Glycyl-L-asparagine; Glycyl-L-aspartate; glycine betaine; Gly-Cys; Glycyl-L-glutamine; Glycyl-L-glutamate; Glycylleucine; Glycyl-L-methionine; Glycylphenylalanine; Glycylproline; Glycyl-L-tyrosine; proton; Water; Hexadecanoate (n-C16:0); hexanesulfonate; Hg2+; L-histidine; Hypoxanthine; L-isoleucine; Isethionic acid; potassium; D-lactate; L-lactate; L-leucine; L-lysine; L-malate; Maltose; D-Mannose; methanol; D-Methionine; L-methionine; L-methionyl-L-alanine; L-methionine-R-sulfoxide; L-Methionine Sulfoxide; magnesium; Mn2+; D-Mannitol; 3-(n-Morpholino)Propanesulfonic Acid; Menaquinone 8; methanesulfonate; Sodium; Nicotinate; Nitrosochloramphenicol; Ammonium; NMN; Nitrite; Nitrate; Nitrazepam, Benzalin, Neozepam; O2; octadecanoate (n-C18:0); Ornithine; oxalate(2-); phenylacetate; Lead; L-phenylalanine; Protoheme; keto-phenylpyruvate; hydrogenphosphate; Pimelate; (R)-Pantothenate; Diphosphate; L-proline; Riboflavin; Salicin; D-glucitol; D-serine; L-serine; sulfate; Spermidine; Succinate; Sucrose; sulfoacetate; Taurine; Thiamin; Trehalose; L-tryptophan; thiosulfate(2-); tetradecanoate (n-C14:0); L-tyrosine; uracil; L-valine; Xanthine; Zinc.

Boundary reactions, cytosol, both ways: Produced biomass; Sulfur; Thiocarboxy-[ThiS protein].

Genes: B784_RS0101025, B784_RS0106895, B784_RS0114245, B784_RS0101020, B784_RS0116840, B784_RS0117360, B784_RS0113125, B784_RS0115000, B784_RS0113115, B784_RS0106515, B784_RS0111315, B784_RS0113185, B784_RS0107595, B784_RS0114600, B784_RS0113180, B784_RS0107300, B784_RS0104240, B784_RS0101035, B784_RS0113315, B784_RS0105310, B784_RS0110900, B784_RS0114650, B784_RS0105340, B784_RS0115010, B784_RS0110710, B784_RS0110430, B784_RS0113820, B784_RS0105300, B784_RS0114925, B784_RS0108940, B784_RS0102520, B784_RS0113205, B784_RS0103645, B784_RS0105405, B784_RS0114645, B784_RS0115810, B784_RS0114205, B784_RS0110855, B784_RS0115625, B784_RS0110435, B784_RS0115650, B784_RS0105335, B784_RS0105420, B784_RS0103635, B784_RS0113440, B784_RS0105415, B784_RS0115630, B784_RS0113830, B784_RS0105375, B784_RS0105385, B784_RS0110645, B784_RS0105350, B784_RS0105360, B784_RS0105395, B784_RS0110715, B784_RS0105410, B784_RS0110730, B784_RS0113825, B784_RS0109600, B784_RS0115690, B784_RS0105860, B784_RS0113015, B784_RS0105345, B784_RS0100220, B784_RS0105365, B784_RS0105320, B784_RS0105380, B784_RS0115600, B784_RS0110440, B784_RS0105400, B784_RS0106075, B784_RS0103640, B784_RS0107450, B784_RS0115655, B784_RS0105325, B784_RS0112230, B784_RS0114350, B784_RS0105330, B784_RS0105625, B784_RS0105000, B784_RS0109880, B784_RS0105355, B784_RS0117845, B784_RS0101085, B784_RS0104995, B784_RS0105295, B784_RS0105305, B784_RS0105845, B784_RS0102880, B784_RS0105370, B784_RS0113445, B784_RS0105615, B784_RS0105285, B784_RS0101015, B784_RS0105390, B784_RS0105850, B784_RS0110780, B784_RS0101010, B784_RS0102040, B784_RS0114090, B784_RS0100140, B784_RS0113835, B784_RS0113840, B784_RS0105290, B784_RS0111755